One subsystem of NP_bin_17_pep (JianfengLiu1/Biohydrogen_GEMs_iMeta), a genome-scale metabolic model of an organism or community that the file does not name: 6 reactions and 5 genes.
The model file names no subsystems; reactions are grouped by the subsystem or pathway that their identifiers have in BiGG, VMH, KEGG or MetaCyc, so a group may be only a fragment of its pathway.

reaction | equation | compartment | EC | gene rule | PMID
4-hydroxy-L-threonine aldolase | 4-Hydroxy-L-threonine <-> Glycolaldehyde + Glycine | cytosol | - | - | -
Glycine hydroxymethyltransferase, reversible | L-Serine + 5,6,7,8-Tetrahydrofolate <-> Glycine + H2O + 5,10-Methylenetetrahydrofolate | cytosol | 2.1.2.1 | NP_bin_17_GM001562 | -
Homoserine dehydrogenase  NADH   irreversible | L-Aspartate 4-semialdehyde + H+ + NADH -> L-Homoserine + NAD+ | cytosol | 1.1.1.3 | NP_bin_17_GM000707 | -
Phosphoglycerate dehydrogenase | 3-Phospho-D-glycerate + NAD+ -> 3-Phosphohydroxypyruvate + H+ + NADH | cytosol | 1.1.1.95 | NP_bin_17_GM000618 | -
Phosphoserine transaminase | 3-Phosphohydroxypyruvate + L-Glutamate -> 2-Oxoglutarate + O-Phospho-L-serine | cytosol | 2.6.1.52 | NP_bin_17_GM000619 | -
L-serine deaminase | L-Serine -> Ammonium + Pyruvate | cytosol | 4.3.1.15, 4.3.1.17, 4.3.1.19 | NP_bin_17_GM001901 | -

Subsystem: Glycine and Serine Metabolism